Cardiolipin Biosynthesis CL(a-13:0/i-15:0/i-16:0/25:0) (SMP0508010)

Organism: Mus musculus
Category: Metabolite Pathway / Metabolic

Reactions among these elements
1. Dihydroxyacetone phosphate + NADH => Glycerol 3-phosphate + NAD; enzyme: Glycerol-3-phosphate dehydrogenase [NAD(+)], cytoplasmic (Gpd1)
2. Anteisotridecanoyl-CoA + Glycerol 3-phosphate => Coenzyme A + LysoPA(a-13:0/0:0); enzyme: Glycerol-3-phosphate acyltransferase
3. LysoPA(a-13:0/0:0) + Isopentadecanoyl-CoA => PA(a-13:0/i-15:0) + Coenzyme A; enzyme: 1-Acyl-sn-glycerol-3-phosphate acyltransferase epsilon
4. Cytidine triphosphate + PA(a-13:0/i-15:0) => Pyrophosphate + CDP-DG(a-13:0/i-15:0); enzyme: Phosphatidate cytidylyltransferase 2
5. CDP-DG(a-13:0/i-15:0) + Glycerol 3-phosphate => PGP(a-13:0/i-15:0) + Cytidine monophosphate; enzyme: CDP-diacylglycerol--glycerol-3-phosphate 3-phosphatidyltransferase, mitochondrial

Proteins
Glycerol-3-phosphate dehydrogenase [NAD(+)], cytoplasmic (Gpd1, P13707); Glycerol-3-phosphate dehydrogenase [NAD(+)], cytoplasmic (Gpd1, Q5DTS5); 1-Acyl-sn-glycerol-3-phosphate acyltransferase epsilon (Agpat5, Q9D1E8); 1-acyl-sn-glycerol-3-phosphate acyltransferase epsilon (Agpat5, Q8CGN6); Phosphatidate cytidylyltransferase 2 (Cds2, Q99L43); Phosphatidate cytidylyltransferase 2 (Cds2, Q6NSU1); CDP-diacylglycerol--glycerol-3-phosphate 3-phosphatidyltransferase, mitochondrial (Pgs1, Q8BHF7); CDP-diacylglycerol--glycerol-3-phosphate 3-phosphatidyltransferase, mitochondrial (Pgs1, Q8R4R7); Phosphatidylglycerophosphatase and protein-tyrosine phosphatase 1 (Ptpmt1, Q66GT5); Phosphatidylglycerophosphatase and protein-tyrosine phosphatase 1 (Ptpmt1, Q9D622); Glycerol-3-phosphate acyltransferase; Cardiolipin synthase

Genes in the diagram
Gpam, Crls1

Metabolites
Anteisotridecanoyl-CoA; CDP-DG(a-13:0/i-15:0); Coenzyme A; Cytidine monophosphate; Cytidine triphosphate; Dihydroxyacetone phosphate; Glycerol 3-phosphate; Hydrogen Ion; Isopentadecanoyl-CoA; LysoPA(a-13:0/0:0); NAD; NADH; PA(a-13:0/i-15:0); PG(16:0/16:0); PGP(a-13:0/i-15:0); Phosphate; Pyrophosphate; Water

Summary
Cardiolipin (CL) is an important component of the inner mitochondrial membrane where it constitutes about 20% of the total lipid composition. It is essential for the optimal function of numerous enzymes that are involved in mitochondrial energy metabolism (Wikipedia). Cardiolipin biosynthesis occurs mainly in the mitochondria, but there also exists an alternative synthesis route for CDP-diacylglycerol that takes place in the endoplasmic reticulum. This second route may supplement this pathway. All membrane-localized enzymes are coloured dark green in the image. First, dihydroxyacetone phosphate (or glycerone phosphate) from glycolysis is used by the cytosolic enzyme glycerol-3-phosphate dehydrogenase [NAD(+)] to synthesize sn-glycerol 3-phosphate. Second, the mitochondrial outer membrane enzyme glycerol-3-phosphate acyltransferase esterifies an acyl-group to the sn-1 position of sn-glycerol 3-phosphate to form 1-acyl-sn-glycerol 3-phosphate (lysophosphatidic acid or LPA). Third, the enzyme 1-acyl-sn-glycerol-3-phosphate acyltransferase converts LPA into phosphatidic acid (PA or 1,2-diacyl-sn-glycerol 3-phosphate) by esterifying an acyl-group to the sn-2 position of the glycerol backbone. PA is then transferred to the inner mitochondrial membrane to continue cardiolipin synthesis. Fourth, magnesium-dependent phosphatidate cytidylyltransferase catalyzes the conversion of PA into CDP-diacylglycerol. Fifth, CDP-diacylglycerol--glycerol-3-phosphate 3-phosphatidyltransferase synthesizes phosphatidylglycerophosphate (PGP). Sixth, phosphatidylglycerophosphatase and protein-tyrosine phosphatase dephosphorylates PGP to form phosphatidylglycerol (PG). Last, cardiolipin synthase catalyzes the synthesis of cardiolipin by transferring a phosphatidyl group from a second CDP-diacylglycerol to PG. It requires a divalent metal cation cofactor.

References
PMID 3027100, PMID 3755721, PMID 3015943, PMID 1721057, PMID 16682971, PMID 16141072